One subsystem of Path2Models BMID000000142585, a genome-scale metabolic model of Mycobacterium tuberculosis CTRI-2: 11 reactions and 13 genes.
The model assigns no subsystems; reactions are grouped by the KEGG pathway of their KEGG reaction, so a group may be only a fragment of its pathway. Arrows are two-way because the pipeline did not curate directions.

reaction | equation | compartment | EC | gene rule | PMID
N-Methylhistamine:oxygen oxidoreductase (deaminating) (copper-containing) | H2O + N(tele)-methylhistaminium + dioxygen ⇌ NH4(+) + hydrogen peroxide + 1-methylimidazole-4-acetaldehyde | intracellular | 1.4.3.4 | MTCTRI2_3233 | -
1-(5-phospho-D-ribosyl)-ATP:diphosphate phospho-alpha-D-ribosyl-transferase | ATP + 5-phosphoribosyl diphosphate ⇌ diphosphate(3-) + 1-(5-phospho-D-ribosyl)-ATP | intracellular | 2.4.2.17 | MTCTRI2_2156 | -
Phosphoribosyl-ATP pyrophosphohydrolase | H(+) + diphosphate(3-) + 1-(5-phosphoribosyl)-5'-AMP ⇌ 1-(5-phospho-D-ribosyl)-ATP + H2O | intracellular | 3.6.1.31 | MTCTRI2_2157 | -
5-Amino-2-oxopentanoate:2-oxoglutarate aminotransferase | 3-(imidazol-4-yl)-2-oxopropyl phosphate(2-) + L-glutamate ⇌ L-histidinol phosphate(1-) + 2-oxoglutarate | intracellular | 2.6.1.9 | MTCTRI2_1627 or MTCTRI2_2267 or MTCTRI2_3850 | -
L-Histidinol-phosphate phosphohydrolase | L-histidinol(1+) + phosphate ⇌ L-histidinol phosphate(1-) + H2O | intracellular | 3.1.3.15 | MTCTRI2_3200 | -
D-erythro-1-(Imidazol-4-yl)glycerol 3-phosphate hydro-lyase | 3-(imidazol-4-yl)-2-oxopropyl phosphate(2-) + H2O ⇌ D-erythro-1-(imidazol-4-yl)glycerol 3-phosphate(2-) | intracellular | 4.2.1.19 | MTCTRI2_1628 | -
R04558 | H(+) + D-erythro-1-(imidazol-4-yl)glycerol 3-phosphate(2-) + 5-amino-1-(5-phospho-D-ribosyl)imidazole-4-carboxamide(2-) + L-glutamate ⇌ 5-[(5-phospho-1-deoxy-D-ribulos-1-ylimino)methylamino]-1-(5-phospho-D-ribosyl)imidazole-4-carboxamide + L-glutamine zwitterion | intracellular | 2.4.2.-, 4.1.3.- | MTCTRI2_1632 or MTCTRI2_1629 | -
N-(5'-Phospho-D-ribosylformimino)-5-amino-1- (5''-phospho-D-ribosyl)-4-imidazolecarboxamide ketol-isomerase | 1-(5-phospho-D-ribosyl)-5-[(5-phospho-D-ribosylamino)methylideneamino]imidazole-4-carboxamide(4-) ⇌ 5-[(5-phospho-1-deoxy-D-ribulos-1-ylimino)methylamino]-1-(5-phospho-D-ribosyl)imidazole-4-carboxamide | intracellular | 5.3.1.16 | MTCTRI2_1630 | -
1-(5-phospho-D-ribosyl)-AMP 1,6-hydrolase | 1-(5-phospho-D-ribosyl)-5-[(5-phospho-D-ribosylamino)methylideneamino]imidazole-4-carboxamide(4-) ⇌ 1-(5-phosphoribosyl)-5'-AMP + H2O | intracellular | 3.5.4.19 | MTCTRI2_1633 | -
L-histidinal:NAD+ oxidoreductase | H2O + L-histidinal + NAD(+) ⇌ 2 H(+) + NADH(2-) + L-histidine zwitterion | intracellular | 1.1.1.23 | MTCTRI2_1626 | -
L-Histidinol:NAD+ oxidoreductase | H(+) + NADH(2-) + L-histidinal ⇌ L-histidinol(1+) + NAD(+) | intracellular | 1.1.1.23 | MTCTRI2_1626 | -

Subsystem: Histidine metabolism